Staphylococcus aureus subsp. aureus JH1 SEED model (ModelSEED/ProjectNotebooks): Heme and Siroheme Biosynthesis
Organism: Staphylococcus aureus subsp. aureus JH1
11 reactions and 11 genes.

1. S-Adenosyl-L-methionine:uroporphyrin-III C-methyltransferase (rxn02056), EC 4.99.1.4
   2 H+ + Siroheme <-> Sirohydrochlorin + Fe2+  (cytosol)
   Genes: peg.1533

2. Protoporphyrin ferro-lyase (rxn00224), EC 4.99.1.1
   Protoporphyrin + Fe2+ <-> Heme + 2 H+  (cytosol)
   Genes: peg.186

3. L-glutamate-semialdehyde: NADP+ (rxn06591), EC 1.2.1.70
   NADPH + H+ + L-Glutamyl-tRNA-Glu <-> NADP + L-Glutamate1-semialdehyde + tRNA-Glu  (cytosol)
   Genes: peg.364

4. (S)-4-Amino-5-oxopentanoate 4,5-aminomutase (rxn01629), EC 5.4.3.8
   5-Aminolevulinate <-> L-Glutamate1-semialdehyde  (cytosol)
   Genes: (peg.2623) or (peg.361)

5. Protoporphyrinogen-IX:oxygen oxidoreductase (rxn02304), EC 1.3.3.4
   3 O2 + 2 ProtoporphyrinogenIX <-> 6 H2O + 2 Protoporphyrin  (cytosol)
   Genes: peg.189

6. 5-Aminolevulinate hydro-lyase(adding 5-aminolevulinate and (rxn00029), EC 4.2.1.24
   2 5-Aminolevulinate -> 2 H2O + H+ + Porphobilinogen  (cytosol)
   Genes: peg.360

7. Porphobilinogen ammonia-lyase (polymerizing) (rxn00060), EC 2.5.1.61
   H2O + 4 Porphobilinogen -> 4 NH3 + Hydroxymethylbilane  (cytosol)
   Genes: peg.358

8. Hydroxymethylbilane hydro-lyase(cyclizing) (rxn02264), EC 4.2.1.75
   Hydroxymethylbilane <-> H2O + UroporphyrinogenIII  (cytosol)
   Genes: peg.359

9. Uroporphyrinogen-III carboxy-lyase (rxn02288), EC 4.1.1.37
   4 H+ + UroporphyrinogenIII <-> 4 CO2 + CoproporphyrinogenIII  (cytosol)
   Genes: peg.187

10. S-Adenosyl-L-methionine:uroporphyrin-III C-methyltransferase (rxn02287), EC 2.1.1.107
   2 S-Adenosyl-L-methionine + UroporphyrinogenIII <-> 2 S-Adenosyl-homocysteine + 2 H+ + Precorrin 2  (cytosol)
   Genes: peg.1530

11. Uroporphyrinogen I carboxy-lyase (rxn03384), EC 4.1.1.37
   4 H+ + UroporphyrinogenI <-> 4 CO2 + CoproporphyrinogenI  (cytosol)
   Genes: peg.187